One subsystem of Published model iAI549, a genome-scale metabolic model of an organism that the file does not name: 2 reactions and 2 genes.
The model file names no subsystems; reactions are grouped by the subsystem or pathway that their identifiers have in BiGG, VMH, KEGG or MetaCyc, so a group may be only a fragment of its pathway.

reaction | equation | compartment | EC | gene rule | PMID
Lipid A disaccaride synthase | 2 3 Bis 3 hydroxytetradecanoyl beta D glucosaminyl 1 phosphate + UDP 2 3 bis 3 hydroxytetradecanoyl glucosamine -> H + Lipid A Disaccharide + UDP | cytosol | 2.4.1.182 | 176 | -
sedoheptulose 7 phosphate isomerase | Sedoheptulose 7 phosphate <-> D Glycero D manno heptose 7 phosphate | cytosol | 5.3.1.28 | 423 | -

Subsystem: Lipopolysaccharide Biosynthesis / Recycling